AGORA2 Escherichia coli 95 0083: Histidine metabolism
Organism: Escherichia coli 95 0083
16 reactions and 20 genes.

1. ATP phosphoribosyltransferase, EC 2.4.2.17
   ATP + 5-Phospho-alpha-D-ribose 1-diphosphate -> Diphosphate + 1-(5-Phosphoribosyl)-ATP  (cytosol)
   Genes: 1051346.3.2539_1.peg
   MetaNetX MNXR68424

2. phosphoribosyl-ATP pyrophosphatase, EC 3.6.1.31
   H2O + 1-(5-Phosphoribosyl)-ATP -> H+ + Diphosphate + 1-(5-Phosphoribosyl)-AMP  (cytosol)
   Genes: 1051346.3.2546_5_4.peg
   MetaNetX MNXR4426

3. phosphoribosyl-AMP cyclohydrolase, EC 3.5.4.19
   H2O + 1-(5-Phosphoribosyl)-AMP -> 1-(5-Phosphoribosyl)-5-[(5-phosphoribosylamino)methylideneamino]imidazole-4-carboxamide  (cytosol)
   Genes: 1051346.3.2546_5_4.peg
   MetaNetX MNXR4424

4. 1-(5-phosphoribosyl)-5-[(5-phosphoribosylamino)methylideneamino)imidazole-4-carboxamide isomerase, EC 5.3.1.16
   1-(5-Phosphoribosyl)-5-[(5-phosphoribosylamino)methylideneamino]imidazole-4-carboxamide <-> 5-[(5-phospho-1-deoxyribulos-1-ylamino)methylideneamino]-1-(5-phosphoribosyl)imidazole-4-carboxamide  (cytosol)
   Genes: 1051346.3.2544_6.peg
   MetaNetX MNXR4439

5. Imidazole-glycerol-3-phosphate synthase, EC 2.4.2.-
   L-glutamine + 5-[(5-phospho-1-deoxyribulos-1-ylamino)methylideneamino]-1-(5-phosphoribosyl)imidazole-4-carboxamide -> 5-Amino-1-(5-Phospho-D-ribosyl)imidazole-4-carboxamide + D-erythro-1-(Imidazol-4-yl)glycerol 3-phosphate + L-glutamate + H+  (cytosol)
   Genes: 1051346.3.2543_7.peg
   MetaNetX MNXR31741

6. imidazoleglycerol-phosphate dehydratase, EC 4.2.1.19
   D-erythro-1-(Imidazol-4-yl)glycerol 3-phosphate -> H2O + 3-(Imidazol-4-yl)-2-oxopropyl phosphate  (cytosol)
   Genes: 1051346.3.2542_11_8.peg
   MetaNetX MNXR3090

7. Histidinol-phosphate aminotransferase (EC 2.6.1.9)
   2-Oxoglutarate + L-Histidinol phosphate <-> L-glutamate + 3-(Imidazol-4-yl)-2-oxopropyl phosphate  (cytosol)
   Genes: 1051346.3.2541_9.peg
   MetaNetX MNXR31722

8. histidinol-phosphatase, EC 3.1.3.15
   H2O + L-Histidinol phosphate -> L-Histidinol + phosphate  (cytosol)
   Genes: 1051346.3.2542_11_8.peg
   MetaNetX MNXR2969

9. histidinol dehydrogenase, EC 1.1.1.23
   H2O + L-Histidinol + 2 NAD+ -> 3 H+ + L-histidine + 2 NADH  (cytosol)
   Genes: 1051346.3.2540_15.peg
   MetaNetX MNXR2968

10. Histidase, EC 4.3.1.3
   L-histidine -> Ammonium + Urocanate  (cytosol)
   Genes: WP_001301840.1 or EC950083_RS27505
   MetaNetX MNXR83116

11. Histidine Decarboxylase, EC 4.1.1.22, 4.1.1.28
   H+ + L-histidine -> CO2 + Histamine  (cytosol)
   Genes: EC950083_RS02595 or WP_001005582.1
   Rhea 20843; KEGG R01167; MetaNetX MNXR100581

12. L-histidinol:NAD+ oxidoreductase
   L-Histidinol + NAD+ <-> H+ + L-Histidinal + NADH  (cytosol)
   Genes: (EC950083_RS12285 or WP_001302028.1) or (EC950083_RS12285 or WP_001302028.1)
   MetaNetX MNXR58251

13. L-histidinal:NAD+ oxidoreductase
   H2O + L-Histidinal + NAD+ -> 2 H+ + L-histidine + NADH  (cytosol)
   Genes: (EC950083_RS12285 or WP_001302028.1) or (WP_001302028.1 or EC950083_RS12285)
   MetaNetX MNXR59227

14. Imidazole Acetaldeyde Dehydrogenase, EC 1.2.1.3
   H2O + imidazole-4-acetaldehyde + NAD+ -> 2 H+ + imidazol-4-ylacetate + NADH  (cytosol)
   Genes: WP_001075665.1 or WP_000048659.1 or WP_000115947.1 or WP_000153502.1 or WP_001301920.1
   Rhea 31062; KEGG R04065; MetaNetX MNXR95745

15. iad[c] amidohydrolase, EC 3.5.1.4
   H2O + Indole-3-acetamide -> indole-3-acetate + Ammonium  (cytosol)
   Genes: EC950083_RS22085
   MetaNetX MNXR81679

16. N-Formyl-L-aspartate amidohydrolase
   H2O + N-Formyl-L-aspartate <-> L-aspartate + Formate  (cytosol)
   Genes: EC950083_RS18110

Genes: 1051346.3.2539_1.peg, WP_001301840.1, EC950083_RS27505, EC950083_RS02595, WP_001005582.1, 1051346.3.2540_15.peg, EC950083_RS12285, WP_001302028.1, 1051346.3.2542_11_8.peg, 1051346.3.2541_9.peg, 1051346.3.2543_7.peg, WP_001075665.1, WP_000048659.1, WP_000115947.1, WP_000153502.1, WP_001301920.1, EC950083_RS22085, EC950083_RS18110, 1051346.3.2546_5_4.peg, 1051346.3.2544_6.peg